Fatty acid elongation in Rickettsia conorii (strain ATCC VR-613 / Malish 7)
Subsystem of Path2Models BMID000000140624, a genome-scale metabolic model of Rickettsia conorii (strain ATCC VR-613 / Malish 7). It holds 1 reaction and 2 genes.
The model assigns no subsystems; reactions are grouped by the KEGG pathway of their KEGG reaction, so a group may be only a fragment of its pathway. Arrows are two-way because the pipeline did not curate directions.

reaction | equation | compartment | EC | gene rule | PMID
butanoyl-CoA:acetyl-CoA C-butanoyltransferase | CoA + 3-oxohexanoyl-CoA <-> acetyl-CoA(4-) + butanoyl-CoA | intracellular | 2.3.1.155, 2.3.1.16, 2.3.1.9 | RC_RS05635 or RC1135 | -